S45_minglc_871_04-11-2021 (andreas-wagner-uzh/community-assembly-2022): Cysteine and methionine metabolism
Organism: an organism or community that the file does not name
8 reactions.
The model file names no subsystems; reactions are grouped by the subsystem or pathway that their identifiers have in BiGG, VMH, KEGG or MetaCyc, so a group may be only a fragment of its pathway.

1. NADH:L-cystine oxidoreductase
   NAD + 2 L-Cysteine ⇌ NADH + H+ + L-Cystine  (cytosol)

2. Acetyl-CoA:L-homoserine O-acetyltransferase
   Acetyl-CoA + hom-L → CoA + O-Acetyl-L-homoserine  (cytosol)

3. S-Adenosyl-L-homocysteine hydrolase
   H2O + S-Adenosyl-homocysteine → Homocysteine + adn  (cytosol)

4. 1-aminocyclopropane-1-carboxylate oxygenase (ethylene-forming)
   O2 + L-Ascorbate + 1-Aminocyclopropane-1-carboxylate → 2 H2O + CO2 + H+ + HCN + Dehydroascorbate + Ethylene  (cytosol)

5. L-Methionine methanethiol-lyase (deaminating)
   H2O + L-Methionine → NH3 + 2-Oxobutyrate + MTTL  (cytosol)

6. 3-Sulfino-L-alanine:2-oxoglutarate aminotransferase
   2-Oxoglutarate + 3sala → L-Glutamate + 3-Sulfinopyruvate  (cytosol)

7. L-Serine hydro-lyase (deaminating)
   L-Serine → H2O + Dehydroalanine  (cytosol)

8. L-Cysteine hydrogen-sulfide-lyase (adding sulfite)
   Sulfite + L-Cysteine → H2S + L-Cysteate  (cytosol)